v4.1.2 (Halion1/dFBA-Y.lipo): Tryptophan metabolism
Organism: Yarrowia lipolytica
25 reactions and 24 genes.

reaction | equation | compartment | EC | gene rule | PMID
acetyl-CoA C-acetyltransferase | 2 acetyl-CoA => acetoacetyl-CoA + CoA | cytoplasm | 2.3.1.9 | YALI0B08536g or YALI0E11099g | -
acetyl-CoA C-acetyltransferase | 2 acetyl-CoA => acetoacetyl-CoA + CoA | mitochondrion | 2.3.1.9 | YALI0B08536g or YALI0E11099g | -
aldehyde dehydrogenase (acetylaldehyde, NAD) | acetaldehyde + H2O + NAD => acetate + 2 H+ + NADH | mitochondrion | 1.2.1.5 | YALI0C03025g or YALI0D07942g or YALI0E00264g or YALI0F04444g | 15256563
aldehyde dehydrogenase (acetylaldehyde, NADP) | acetaldehyde + H2O + NADP(+) => acetate + 2 H+ + NADPH | mitochondrion | 1.2.1.5 | YALI0C03025g or YALI0D07942g or YALI0E00264g or YALI0F04444g | 15256563
aldehyde dehydrogenase (indole-3-acetaldehyde, NAD) | H2O + indol-3-ylacetaldehyde + NAD => 2 H+ + indole-3-acetate + NADH | mitochondrion | 1.2.1.5 | YALI0C03025g or YALI0D07942g or YALI0E00264g or YALI0F04444g | -
aldehyde dehydrogenase (indole-3-acetaldehyde, NADP) | H2O + indol-3-ylacetaldehyde + NADP(+) => 2 H+ + indole-3-acetate + NADPH | mitochondrion | 1.2.1.5 | YALI0C03025g or YALI0D07942g or YALI0E00264g or YALI0F04444g | 9675847
Aminobutyraldehyde dehydrogenase | 4-aminobutanal + H2O + NAD => gamma-aminobutyrate + 2 H+ + NADH | mitochondrion | 1.2.1.5 | YALI0C03025g or YALI0D07942g or YALI0E00264g or YALI0F04444g | -
catalase | 2 hydrogen peroxide => 2 H2O + oxygen | cytoplasm | 1.11.1.6 | YALI0E34265g or YALI0E34749g or YALI0F30987g | 3536508
catalase | 2 hydrogen peroxide => 2 H2O + oxygen | peroxisome | 1.11.1.6 | YALI0E34265g or YALI0E34749g or YALI0F30987g | 9931255
L-tryptophan:oxygen 2,3-oxidoreductase (decyclizing) | L-tryptophan + oxygen => N-formyl-L-kynurenine | cytoplasm | 1.13.11.52 | YALI0F26455g | 12062417
N-formyl-L-kynurenine amidohydrolase | H2O + N-formyl-L-kynurenine => formate + H+ + L-kynurenine | cytoplasm | 3.5.1.9 | YALI0C06732g or YALI0E03806g | 18205391
kynureninase | H2O + L-kynurenine => anthranilate + H+ + L-alanine | cytoplasm | 3.7.1.3 | YALI0B22902g | 12062417
kynurenine aminotransferase | L-kynurenine + pyruvate <=> L-alanine + kynurenic acid | cytoplasm | 2.6.1.7 | YALI0E28787g | 18205391
kynurenine 3-monooxygenase | H+ + L-kynurenine + NADPH + oxygen => 3-hydroxy-L-kynurenine + H2O + NADP(+) | cytoplasm | 1.14.13.9 | YALI0D09867g | 12062417
3-hydroxy-L-kynurenine hydrolase | 3-hydroxy-L-kynurenine + H2O => 3-hydroxyanthranilate + L-alanine | cytoplasm | 3.7.1.3 | YALI0B22902g | -
3-hydroxyanthranilate 3,4-dioxygenase | 3-hydroxyanthranilate + oxygen => 2-amino-3-carboxymuconate-6-semialdehyde + H+ | cytoplasm | 1.13.11.6 | YALI0B02852g | 9539135
aldehyde dehydrogenase (acetaldehyde, NADP) | acetaldehyde + H2O + NADP(+) => acetate + 2 H+ + NADPH | cytoplasm | 1.2.1.4 | YALI0C03025g or YALI0D07942g or YALI0E00264g or YALI0F04444g | 15256563
aldehyde dehydrogenase (indole-3-acetaldehyde, NADP) | H2O + indol-3-ylacetaldehyde + NADP(+) => 2 H+ + indole-3-acetate + NADPH | cytoplasm | 1.2.1.4 | YALI0C03025g or YALI0D07942g or YALI0E00264g or YALI0F04444g | -
2-aminoadipate transaminase | 2-oxoadipic acid + L-glutamate <=> 2-oxoglutarate + L-2-aminoadipate | cytoplasm | 2.6.1.39, 2.6.1.57, 2.6.1.7 | YALI0E08360g or YALI0E20977g or YALI0E28787g | 10714900, 19342587
phenylalanine transaminase | 2-oxoglutarate + L-phenylalanine <=> keto-phenylpyruvate + L-glutamate | cytoplasm | 2.6.1.39, 2.6.1.57 | YALI0E20977g | 9491082, 9491083
tyrosine transaminase | 3-(4-hydroxyphenyl)pyruvate + L-glutamate <=> 2-oxoglutarate + L-tyrosine | cytoplasm | 2.6.1.39, 2.6.1.57 | YALI0E20977g | 9491082, 9491083
tryptophan transaminase | 2-oxoglutarate + L-tryptophan => indole-3-pyruvate + L-glutamate | cytoplasm | 2.6.1.39, 2.6.1.57 | YALI0E20977g | 9491082, 9491083
glycine-cleavage complex (lipoamide) | dihydrolipoamide + NAD => H+ + lipoamide + NADH | mitochondrion | 1.2.4.2, 1.4.4.2, 1.8.1.4, 2.1.2.10, 2.3.1.61 | YALI0E00242g and YALI0F02849g and YALI0D20768g and YALI0A09856g | -
oxoglutarate dehydrogenase (lipoamide) | 2-oxoglutarate + H+ + lipoamide => CO2 + S(8)-succinyldihydrolipoamide | mitochondrion | 1.2.4.2, 1.8.1.4, 2.3.1.61 | YALI0E16929g and YALI0D20768g and YALI0E33517g | 10224250
oxoglutarate dehydrogenase (dihydrolipoamide S-succinyltransferase) | CoA + S(8)-succinyldihydrolipoamide => dihydrolipoamide + succinyl-CoA | mitochondrion | 1.2.4.2, 1.8.1.4, 2.3.1.61 | YALI0E16929g and YALI0D20768g and YALI0E33517g | 2178788